One subsystem of testcomputeFluxSplitsData (opencobra/cobratoolbox), a genome-scale metabolic model of Homo sapiens: 4 reactions and 5 genes.

1. Mevalonate Kinase (ATP) Cytosol
   ATP + (R)-Mevalonate -> H+ + ADP + (R)-5-Phosphonatomevalonate  (cytosol)
   Genes: MVK
   Evidence: PMID 17015489, 18216769, 6833883, 11229876, 12121718
   Note: Enterocytes stand next to liver in endogenous cholesterol synthesis. in rats they provide 25% of bodys cholesterol. the crypt epithelial cells synthesize maximum cholesterol when compared to other parts of the GI tract (PMCID: PMC292609). Reactions till farnesyl pyrophosphate operates in cytosol, however, further steps including squalene synthase operates in E.R (Harpers illustrated Biochemistry (2009) 28th edition, Lange medical publications, chapter 26, page 224-227). all the cholesterol synthesis enzymes have also been found in peroxisomes (PMID: 12121718), no evidence for enterocyte sub-ce

2. Phosphomevalonate Kinase, Cytosol
   ATP + (R)-5-Phosphonatomevalonate -> ADP + (R)-5-Diphosphomevalonate  (cytosol)
   Genes: PMVK
   Evidence: PMID 17015489, 18216769, 6833883, 11229876, 12121718
   Note: Enterocytes stand next to liver in endogenous cholesterol synthesis. in rats they provide 25% of bodys cholesterol. the crypt epithelial cells synthesize maximum cholesterol when compared to other parts of the GI tract (PMCID: PMC292609). Reactions till farnesyl pyrophosphate operates in cytosol, however, further steps including squalene synthase operates in E.R (Harpers illustrated Biochemistry (2009) 28th edition, Lange medical publications, chapter 26, page 224-227). all the cholesterol synthesis enzymes have also been found in peroxisomes (PMID: 12121718), no evidence for enterocyte sub-ce

3. Diphosphomevalonate Decarboxylase, Cytosol
   ATP + (R)-5-Diphosphomevalonate -> ADP + Orthophosphate + CO2 + Isopentenyl Diphosphate  (cytosol)
   Genes: MVD
   Evidence: PMID 17015489, 18216769, 6833883, 11229876, 12121718
   Note: Enterocytes stand next to liver in endogenous cholesterol synthesis. in rats they provide 25% of bodys cholesterol. the crypt epithelial cells synthesize maximum cholesterol when compared to other parts of the GI tract (PMCID: PMC292609). Reactions till farnesyl pyrophosphate operates in cytosol, however, further steps including squalene synthase operates in E.R (Harpers illustrated Biochemistry (2009) 28th edition, Lange medical publications, chapter 26, page 224-227). all the cholesterol synthesis enzymes have also been found in peroxisomes (PMID: 12121718), no evidence for enterocyte sub-ce

4. Isopentenyl-Diphosphate D-Isomerase, EC 5.3.3.2
   Isopentenyl Diphosphate <-> Dimethylallyl Diphosphate  (cytosol)
   Genes: IDI1 or IDI2
   Evidence: PMID 17015489, 18216769, 6833883, 11229876, 12121718
   Note: Enterocytes stand next to liver in endogenous cholesterol synthesis. in rats they provide 25% of bodys cholesterol. the crypt epithelial cells synthesize maximum cholesterol when compared to other parts of the GI tract (PMCID: PMC292609). Reactions till farnesyl pyrophosphate operates in cytosol, however, further steps including squalene synthase operates in E.R (Harpers illustrated Biochemistry (2009) 28th edition, Lange medical publications, chapter 26, page 224-227). all the cholesterol synthesis enzymes have also been found in peroxisomes (PMID: 12121718), no evidence for enterocyte sub-ce

Genes: MVD, IDI1, IDI2, MVK, PMVK

Subsystem: Squalene and cholesterol synthesis